One subsystem of tarmodel019D (hongzhonglu/AlphaGEM), a genome-scale metabolic model of an organism or community that the file does not name: 11 reactions and 6 genes.
The model file names no subsystems; reactions are grouped by the subsystem or pathway that their identifiers have in BiGG, VMH, KEGG or MetaCyc, so a group may be only a fragment of its pathway.

1. 2',3'-cyclic-nucleotide phosphodiesterase (UMP), EC 3.1.4.16
   2',3'-Cyclic UMP + H2O -> 3'-UMP + H+  (extracellular space)
   Genes: 3_2914

2. 2',3'-cyclic-nucleotide phosphodiesterase (CMP), EC 3.1.4.16
   2',3'-Cyclic CMP + H2O -> 3'-cmp + H+  (extracellular space)
   Genes: 3_2914

3. dCTP deaminase, EC 3.5.4.13
   CTP + H2O + H+ -> Ammonium + UTP  (cytosol)
   Genes: 3_2436

4. (S)-dihydroorotate:quinone oxidoreductase, EC 1.3.5.2
   (S)-Dihydroorotate + Quinone -> Hydroquinone + Orotate  (cytosol)
   Genes: 3_597

5. dihydropyrimidase;5,6-dihydrouracil dihydropyrimidinase;dihydrouracil hydrolase;dihydrouracil amidohydrolase, EC 3.5.2.2
   5,6-dihydrouracil + H2O <-> 3-ureidopropanoate + H+  (cytosol)
   Genes: 2_1767

6. beta-ureidopropionase;beta-alanine synthase, EC 3.5.1.6
   3-ureidopropanoate + H2O + 2 H+ -> beta-Alanine + CO2 + Ammonium  (cytosol)
   Genes: 2_1769 or 2_1769

7. dihydrothymine hydrolase;dihydrothymine amidohydrolase;dihydrothyminidase, EC 3.5.2.2
   5,6-dihydrothymine + H2O <-> (R)-3-ureido-isobutanoate + H+  (cytosol)
   Genes: 2_1767

8. 5'-nucleotidase (dUMP), EC 3.1.3.5
   dUMP + H2O -> Deoxyuridine + Phosphate  (extracellular space)
   Genes: 3_2914

9. 5'-nucleotidase (dCMP), EC 3.1.3.5
   dCMP + H2O -> Deoxycytidine + Phosphate  (extracellular space)
   Genes: 3_2914

10. 5'-nucleotidase (dTMP), EC 3.1.3.5
   dTMP + H2O <-> Phosphate + Thymidine  (extracellular space)
   Genes: 3_2914

11. pseudouridine-5'-phosphate glycosidase, EC 4.2.1.70
   alpha-D-Ribose 5-phosphate + Uracil <-> H2O + pseudouridine5'-phosphate  (cytosol)
   Genes: 3_3932

Genes: 3_2914, 2_1769, 3_2436, 3_597, 2_1767, 3_3932

Subsystem: Pyrimidine metabolism